Cardiolipin Biosynthesis CL(14:0/18:4(6Z,9Z,12Z,15Z)/20:2(11Z,14Z)/14:0) (PW277574)

Organism: Mus musculus
Category: Metabolic
Propagated by homology from PW203074

Summary
Cardiolipin (CL) is an important component of the inner mitochondrial membrane where it constitutes about 20% of the total lipid composition. It is essential for the optimal function of numerous enzymes that are involved in mitochondrial energy metabolism (Wikipedia). Cardiolipin biosynthesis occurs mainly in the mitochondria, but there also exists an alternative synthesis route for CDP-diacylglycerol that takes place in the endoplasmic reticulum. This second route may supplement this pathway. All membrane-localized enzymes are coloured dark green in the image. First, dihydroxyacetone phosphate (or glycerone phosphate) from glycolysis is used by the cytosolic enzyme glycerol-3-phosphate dehydrogenase [NAD(+)] to synthesize sn-glycerol 3-phosphate. Second, the mitochondrial outer membrane enzyme glycerol-3-phosphate acyltransferase esterifies an acyl-group to the sn-1 position of sn-glycerol 3-phosphate to form 1-acyl-sn-glycerol 3-phosphate (lysophosphatidic acid or LPA). Third, the enzyme 1-acyl-sn-glycerol-3-phosphate acyltransferase converts LPA into phosphatidic acid (PA or 1,2-diacyl-sn-glycerol 3-phosphate) by esterifying an acyl-group to the sn-2 position of the glycerol backbone. PA is then transferred to the inner mitochondrial membrane to continue cardiolipin synthesis. Fourth, magnesium-dependent phosphatidate cytidylyltransferase catalyzes the conversion of PA into CDP-diacylglycerol. Fifth, CDP-diacylglycerol--glycerol-3-phosphate 3-phosphatidyltransferase synthesizes phosphatidylglycerophosphate (PGP). Sixth, phosphatidylglycerophosphatase and protein-tyrosine phosphatase dephosphorylates PGP to form phosphatidylglycerol (PG). Last, cardiolipin synthase catalyzes the synthesis of cardiolipin by transferring a phosphatidyl group from a second CDP-diacylglycerol to PG. It requires a divalent metal cation cofactor.

Reactions among these elements
1. Dihydroxyacetone phosphate + NADH => Glycerol 3-phosphate + NAD; catalysed by Glycerol-3-phosphate dehydrogenase [NAD(+)], cytoplasmic (Gpd1)
2. Tetradecanoyl-CoA  + Glycerol 3-phosphate => Coenzyme A + LysoPA(14:0/0:0); catalysed by Glycerol-3-phosphate acyltransferase (Gpam), glycerol-3-phosphate acyltransferase
3. LysoPA(14:0/0:0) + Stearidonoyl-CoA => Coenzyme A + PA(14:0/18:4(6Z,9Z,12Z,15Z)); catalysed by 1-Acyl-sn-glycerol-3-phosphate acyltransferase epsilon

Proteins
Glycerol-3-phosphate dehydrogenase [NAD(+)], cytoplasmic (Gpd1, P13707); Glycerol-3-phosphate dehydrogenase [NAD(+)], cytoplasmic (Gpd1, Q5DTS5); 1-Acyl-sn-glycerol-3-phosphate acyltransferase epsilon (Agpat5, Q9D1E8); 1-acyl-sn-glycerol-3-phosphate acyltransferase epsilon (Agpat5, Q8CGN6); Phosphatidate cytidylyltransferase 2 (Cds2, Q99L43); Phosphatidate cytidylyltransferase 2 (Cds2, Q6NSU1); CDP-diacylglycerol--glycerol-3-phosphate 3-phosphatidyltransferase, mitochondrial (Pgs1, Q8BHF7); CDP-diacylglycerol--glycerol-3-phosphate 3-phosphatidyltransferase, mitochondrial (Pgs1, Q8R4R7); Phosphatidylglycerophosphatase and protein-tyrosine phosphatase 1 (Ptpmt1, Q66GT5); Phosphatidylglycerophosphatase and protein-tyrosine phosphatase 1 (Ptpmt1, Q9D622); Glycerol-3-phosphate acyltransferase; Cardiolipin synthase

Genes in the diagram
Gpam, Crls1

Metabolites
Coenzyme A; Cytidine monophosphate; Cytidine triphosphate; Dihydroxyacetone phosphate; Glycerol 3-phosphate; Hydrogen Ion; LysoPA(14:0/0:0); NAD; NADH; PA(14:0/18:4(6Z,9Z,12Z,15Z)); PG(16:0/16:0); Phosphate; Pyrophosphate; Stearidonoyl-CoA; Tetradecanoyl-CoA ; Water